A KEGG organism pathway
Organism: Rhizobium jaguaris (Prokaryotes > Bacteria > Alphaproteobacteria > Rhizobium) (part 2 of 3)
Projected from a reference pathway through KEGG orthologs, so not all of it need apply to this organism.

Reaction sequence 16 (genes listed for only part of it)
(2) L-Glutamine <=> Carbamoyl phosphate. 2 ATP + L-Glutamine + HCO3- + H2O <=> 2 ADP + Orthophosphate + L-Glutamate + Carbamoyl phosphate (R00575, EC 6.3.5.5). Catalysed by carbamoyl-phosphate synthase large subunit: CCGE525_13650; carbamoyl-phosphate synthase small subunit: CCGE525_13605.
(3) Carbamoyl phosphate <=> L-Citrulline. Carbamoyl phosphate + L-Ornithine <=> Orthophosphate + L-Citrulline (R01398, EC 2.1.3.3). Catalysed by ornithine carbamoyltransferase: argF (CCGE525_03695).
(4) L-Citrulline <=> N-(L-Arginino)succinate. ATP + L-Citrulline + L-Aspartate <=> AMP + Diphosphate + N-(L-Arginino)succinate (R01954, EC 6.3.4.5). Catalysed by argininosuccinate synthase: CCGE525_19995.
(5) N-(L-Arginino)succinate <=> L-Arginine. N-(L-Arginino)succinate <=> Fumarate + L-Arginine (R01086, EC 4.3.2.1). Catalysed by argininosuccinate lyase: argH (CCGE525_19305).
(6) L-Arginine <=> CO2 + Ammonia. Reaction R13308. No gene is listed for this step.

Reaction sequence 17
(1) Chorismate <=> Prephenate (R01715, EC 5.4.99.5). Catalysed by chorismate mutase: CCGE525_20145.
(2) Prephenate <=> Phenylpyruvate. Prephenate <=> Phenylpyruvate + H2O + CO2 (R01373, EC 4.2.1.51). Catalysed by prephenate dehydratase: CCGE525_00680.
(3) Phenylpyruvate <=> L-Phenylalanine. L-Phenylalanine + 2-Oxoglutarate <=> Phenylpyruvate + L-Glutamate (R00694, EC 2.6.1.1, 2.6.1.9). Catalysed by aspartate aminotransferase: CCGE525_13740, CCGE525_37820; histidinol-phosphate aminotransferase: CCGE525_06025, CCGE525_06920, CCGE525_19375, hisC.

Reaction sequence 18 (genes listed for only part of it)
(1) D-Glucose 1-phosphate <=> ADP-glucose. ATP + D-Glucose 1-phosphate <=> Diphosphate + ADP-glucose (R00948, EC 2.7.7.27). Catalysed by glucose-1-phosphate adenylyltransferase: glgC (CCGE525_17780).
(2) ADP-glucose <=> Amylose. ADP-glucose + Amylose <=> ADP + Amylose (R02421, EC 2.4.1.21). Catalysed by starch synthase: glgA (CCGE525_17785).
(3) Amylose <=> Starch (R02110, EC 2.4.1.18). Catalysed by 1,4-alpha-glucan branching enzyme: glgB (CCGE525_17775).
(4) Starch <=> Maltodextrin. Reaction R11261. No gene is listed for this step.
(5) Maltodextrin <=> 1-alpha-D-[(1->4)-alpha-D-Glucosyl](n-1)-alpha-D-glucopyranoside. Reaction R01824. No gene is listed for this step.
(6) 1-alpha-D-[(1->4)-alpha-D-Glucosyl](n-1)-alpha-D-glucopyranoside <=> alpha,alpha-Trehalose. Reaction R11256. No gene is listed for this step.

Reaction sequence 19 (genes listed for only part of it)
(1) Dimethylallyl diphosphate + Isopentenyl diphosphate <=> Geranyl diphosphate. Dimethylallyl diphosphate + Isopentenyl diphosphate <=> Diphosphate + Geranyl diphosphate (R01658, EC 2.5.1.1). Catalysed by farnesyl diphosphate synthase: CCGE525_21450.
(2) Geranyl diphosphate + Isopentenyl diphosphate <=> trans,trans-Farnesyl diphosphate. Geranyl diphosphate + Isopentenyl diphosphate <=> Diphosphate + trans,trans-Farnesyl diphosphate (R02003, EC 2.5.1.10). Catalysed by farnesyl diphosphate synthase: CCGE525_21450.
(3) trans,trans-Farnesyl diphosphate + Isopentenyl diphosphate <=> Geranylgeranyl diphosphate. Reaction R02061. No gene is listed for this step.

Further reactions
- Geranylgeranyl diphosphate <=> Prephytoene diphosphate. 2 Geranylgeranyl diphosphate <=> Diphosphate + Prephytoene diphosphate (R02065, EC 2.5.1.32). Catalysed by 15-cis-phytoene synthase: CCGE525_09420.
- Prephytoene diphosphate <=> 15-cis-Phytoene. Prephytoene diphosphate <=> Diphosphate + 15-cis-Phytoene (R04218, EC 2.5.1.32). Catalysed by 15-cis-phytoene synthase: CCGE525_09420.
- Acetyl-CoA <=> Acetoacetyl-CoA. 2 Acetyl-CoA <=> CoA + Acetoacetyl-CoA (R00238, EC 2.3.1.9). Catalysed by acetyl-CoA C-acetyltransferase: CCGE525_03895, CCGE525_20715, CCGE525_21410.
- trans-Anhydromevalonate 5-phosphate <=> Isopentenyl phosphate. trans-Anhydromevalonate 5-phosphate <=> Isopentenyl phosphate + CO2 (R12895, EC 4.1.1.126). Catalysed by flavin prenyltransferase: CCGE525_27415, CCGE525_33235.
- (5S,6S)-6-Amino-5-hydroxycyclohexa-1,3-diene-1-carboxylate <=> (1R,6S)-6-Amino-5-oxocyclohex-2-ene-1-carboxylate (R09707, EC 5.3.3.17). Catalysed by trans-2,3-dihydro-3-hydroxyanthranilate isomerase: CCGE525_12315, CCGE525_17120.
- 2-Phosphoglycolate <=> Glycolate. 2-Phosphoglycolate + H2O <=> Glycolate + Orthophosphate (R01334, EC 3.1.3.18). Catalysed by phosphoglycolate phosphatase: CCGE525_05010, CCGE525_10930, CCGE525_11580.
- Glycolate + Oxygen <=> Glyoxylate + Hydrogen peroxide (R00475, EC 1.1.3.15). Catalysed by glycolate dehydrogenase FAD-linked subunit: CCGE525_04790; glycolate dehydrogenase FAD-binding subunit: CCGE525_04795; glycolate dehydrogenase iron-sulfur subunit: CCGE525_04800.
- Glycine <=> L-Serine. 5,10-Methylenetetrahydrofolate + Glycine + H2O <=> Tetrahydrofolate + L-Serine (R00945, EC 2.1.2.1). Catalysed by glycine hydroxymethyltransferase: CCGE525_07700.
- Hydroxypyruvate <=> D-Glycerate. D-Glycerate + NAD+ <=> Hydroxypyruvate + NADH + H+ (R01388, EC 1.1.1.26, 1.1.1.81). Catalysed by glyoxylate reductase: CCGE525_00720; glyoxylate/hydroxypyruvate reductase: CCGE525_01390, CCGE525_28105.
- Hydroxypyruvate <=> D-Glycerate. D-Glycerate + NADP+ <=> Hydroxypyruvate + NADPH + H+ (R01392, EC 1.1.1.79, 1.1.1.81). Catalysed by glyoxylate/hydroxypyruvate reductase: CCGE525_01390, CCGE525_28105.
- Glycine <=> Ammonia. Glycine + Tetrahydrofolate + NAD+ <=> 5,10-Methylenetetrahydrofolate + Ammonia + CO2 + NADH + H+ (R01221, EC 1.4.1.27). Catalysed by glycine cleavage system P protein (glycine dehydrogenase): gcvP (CCGE525_10955); dihydrolipoyl dehydrogenase: lpdA (CCGE525_09895), CCGE525_19785; glycine cleavage system T protein (aminomethyltransferase): gcvT (CCGE525_10945), CCGE525_22860, CCGE525_22890; glycine cleavage system H protein: gcvH (CCGE525_10950).
- Demethylmenaquinol <=> Menaquinol. Demethylmenaquinol + S-Adenosyl-L-methionine <=> Menaquinol + S-Adenosyl-L-homocysteine (R09736, EC 2.1.1.163). Catalysed by demethylmenaquinone methyltransferase / 2-methoxy-6-polyprenyl-1,4-benzoquinol methylase: ubiE.
- 2-Polyprenyl-6-methoxyphenol <=> 2-Methoxy-6-all-trans-polyprenyl-1,4-benzoquinol. 2-Polyprenyl-6-methoxyphenol + Oxygen <=> 2-Methoxy-6-all-trans-polyprenyl-1,4-benzoquinol + H2O (R12658, EC 1.14.13.-). Catalysed by 2-octaprenyl-6-methoxyphenol hydroxylase: CCGE525_10060, CCGE525_20275.
- D-Mannose 6-phosphate <=> D-Mannose 1-phosphate (R01818, EC 5.4.2.8). Catalysed by phosphomannomutase: CCGE525_01820.
- D-Mannose 1-phosphate <=> GDP-mannose. GTP + D-Mannose 1-phosphate <=> Diphosphate + GDP-mannose (R00885, EC 2.7.7.13). Catalysed by mannose-1-phosphate guanylyltransferase: CCGE525_17745.
- L-Galactose <=> L-Galactono-1,4-lactone. L-Galactose + NAD+ <=> L-Galactono-1,4-lactone + NADH + H+ (R07675, EC 1.1.1.122). Catalysed by D-threo-aldose 1-dehydrogenase: CCGE525_04685, CCGE525_29540, CCGE525_33085.
- Glycine <=> 5-Aminolevulinate. Succinyl-CoA + Glycine <=> 5-Aminolevulinate + CoA + CO2 (R00830, EC 2.3.1.37). Catalysed by 5-aminolevulinate synthase: hemA (CCGE525_19525).
- Anthranilate <=> Anthraniloyl-CoA. ATP + Anthranilate + CoA <=> AMP + Diphosphate + Anthraniloyl-CoA (R00982, EC 6.2.1.32). Catalysed by 2-aminobenzoate-CoA ligase: CCGE525_16475.
- Anthraniloyl-CoA <=> 2-Methylquinolin-4-ol. Anthraniloyl-CoA + 2 Malonyl-CoA <=> 2-Methylquinolin-4-ol + 3 CO2 + 3 CoA (R12049, EC 2.3.1.-). Catalysed by acyl carrier protein: CCGE525_07340.
- Indoleglycerol phosphate <=> Indole. Indoleglycerol phosphate <=> Indole + D-Glyceraldehyde 3-phosphate (R02340, EC 4.2.1.20). Catalysed by tryptophan synthase alpha chain: CCGE525_00135; tryptophan synthase beta chain: trpB.
- L-Methionine <=> S-Adenosyl-L-methionine. Orthophosphate + Diphosphate + S-Adenosyl-L-methionine <=> ATP + L-Methionine + H2O (R00177, EC 2.5.1.6). Catalysed by S-adenosylmethionine synthetase: CCGE525_03085.
- L-4-Hydroxyphenylglycine + L-Arginine + L-Serine <=> Nocardicin G. 5 ATP + 3 L-4-Hydroxyphenylglycine + L-Arginine + L-Serine + H2O <=> 5 AMP + 5 Diphosphate + Nocardicin G + L-4-Hydroxyphenylglycyl-L-arginine (R10880). Catalysed by MbtH protein: CCGE525_37010.
- Phosphoenolpyruvate <=> 3-Phosphonopyruvate (R00661, EC 5.4.2.9). Catalysed by phosphoenolpyruvate phosphomutase: aepX (CCGE525_35255).
- L-Tryptophan <=> Tryptamine. L-Tryptophan <=> Tryptamine + CO2 (R00685, EC 4.1.1.105, 4.1.1.28). Catalysed by aromatic-L-amino-acid/L-tryptophan decarboxylase: CCGE525_00085, CCGE525_04205.
- dTDP-4-oxo-6-deoxy-D-glucose <=> dTDP-4-dehydro-beta-L-rhamnose (R06514, EC 5.1.3.13). Catalysed by dTDP-4-dehydrorhamnose 3,5-epimerase: rfbC (CCGE525_21660).
- L-Arogenate <=> L-Tyrosine. L-Arogenate + NAD+ <=> L-Tyrosine + CO2 + NADH + H+ (R00732, EC 1.3.1.43). Catalysed by cyclohexadieny/prephenate dehydrogenase: CCGE525_19370.
- L-Arogenate <=> L-Phenylalanine. L-Arogenate <=> L-Phenylalanine + H2O + CO2 (R00691, EC 4.2.1.51). Catalysed by prephenate dehydratase: CCGE525_00680.
- L-Glutamate + L-Cysteine => gamma-L-Glutamyl-L-cysteine. ATP + L-Glutamate + L-Cysteine <=> ADP + Orthophosphate + gamma-L-Glutamyl-L-cysteine (R00894, EC 6.3.2.2). Catalysed by glutamate---cysteine ligase: CCGE525_04735.
- trans,trans-Farnesyl diphosphate <=> di-trans,poly-cis-Undecaprenyl diphosphate. trans,trans-Farnesyl diphosphate + 8 Isopentenyl diphosphate <=> di-trans,poly-cis-Undecaprenyl diphosphate + 8 Diphosphate (R06447, EC 2.5.1.31). Catalysed by undecaprenyl diphosphate synthase: CCGE525_09785.
- trans,trans-Farnesyl diphosphate <=> all-trans-Octaprenyl diphosphate. trans,trans-Farnesyl diphosphate + 5 Isopentenyl diphosphate <=> all-trans-Octaprenyl diphosphate + 5 Diphosphate (R09248, EC 2.5.1.90). Catalysed by octaprenyl-diphosphate synthase: CCGE525_05160.
- Acyl-carrier protein + Malonyl-CoA <=> Malonyl-[acyl-carrier protein]. Malonyl-CoA + Acyl-carrier protein <=> CoA + Malonyl-[acyl-carrier protein] (R01626, EC 2.3.1.39). Catalysed by [acyl-carrier-protein] S-malonyltransferase: fabD (CCGE525_07330).
- Acetyl-CoA <=> Malonyl-CoA. ATP + Acetyl-CoA + HCO3- <=> ADP + Orthophosphate + Malonyl-CoA (R00742, EC 6.4.1.2). Catalysed by acetyl-CoA carboxylase, biotin carboxylase subunit: accC (CCGE525_08465), CCGE525_23120; acetyl-CoA carboxylase carboxyl transferase subunit alpha: CCGE525_19460; acetyl-CoA carboxylase carboxyl transferase subunit beta: CCGE525_00140; acetyl-CoA carboxylase biotin carboxyl carrier protein: CCGE525_08470, CCGE525_23115.
- Acetaldehyde <=> Acetate. Acetaldehyde + NAD+ + H2O <=> Acetate + NADH + H+ (R00710, EC 1.2.1.3). Catalysed by aldehyde dehydrogenase (NAD+): CCGE525_28095, CCGE525_30340.
- Acetate <=> Acetyl-CoA. ATP + Acetate + CoA <=> AMP + Diphosphate + Acetyl-CoA (R00235, EC 6.2.1.1). Catalysed by acetyl-CoA synthetase: CCGE525_19190, acs (CCGE525_22080), acs (CCGE525_34295).
- cis-beta-D-Glucosyl-2-hydroxycinnamate <=> cis-2-Hydroxycinnamate. cis-beta-D-Glucosyl-2-hydroxycinnamate + H2O <=> cis-2-Hydroxycinnamate + D-Glucose (R04998, EC 3.2.1.21). Catalysed by beta-glucosidase: CCGE525_26680, CCGE525_32745; beta-glucosidase: CCGE525_18045.
- Acetaldehyde <=> Acetate. Acetaldehyde + NADP+ + H2O <=> Acetate + NADPH + H+ (R00711, EC 1.2.1.-). Catalysed by aldehyde dehydrogenase: CCGE525_27935.
- Malonyl-CoA <=> Dodecanoyl-[acyl-carrier protein]. Malonyl-CoA + Acetyl-CoA <=> Dodecanoyl-[acyl-carrier protein] (R11671). Catalysed by 3-oxoacyl-[acyl-carrier protein] reductase: CCGE525_02280, CCGE525_06785, fabG (CCGE525_07335), CCGE525_08060, CCGE525_08970, CCGE525_14935, CCGE525_16530, CCGE525_17220, CCGE525_19635, CCGE525_20970, CCGE525_22000, CCGE525_22735, CCGE525_22975, CCGE525_23155, CCGE525_23160, CCGE525_26535, CCGE525_29970, CCGE525_30920, CCGE525_31415, CCGE525_32460, CCGE525_32470, CCGE525_33125, CCGE525_35655, CCGE525_36315; enoyl-[acyl-carrier protein] reductase I: fabI (CCGE525_00540), fabI (CCGE525_05555), fabI (CCGE525_22220); [acyl-carrier-protein] S-malonyltransferase: fabD.
- 4-Hydroxybenzoyl-CoA <=> 4-Hydroxybenzoate. 4-Hydroxybenzoyl-CoA + H2O <=> 4-Hydroxybenzoate + CoA (R01301, EC 3.1.2.23). Catalysed by 4-hydroxybenzoyl-CoA thioesterase: CCGE525_16505.
- L-Aspartate <=> Oxaloacetate. L-Aspartate + 2-Oxoglutarate <=> Oxaloacetate + L-Glutamate (R00355, EC 2.6.1.1). Catalysed by aspartate aminotransferase: CCGE525_13740, CCGE525_37820.
- Oxaloacetate <=> Phosphoenolpyruvate. ATP + Oxaloacetate <=> ADP + Phosphoenolpyruvate + CO2 (R00341, EC 4.1.1.49). Catalysed by phosphoenolpyruvate carboxykinase (ATP): CCGE525_00210.
- Phosphoenolpyruvate + Glycerone <=> Pyruvate + Glycerone phosphate (R01012, EC 2.7.1.121). Catalysed by phosphoenolpyruvate---glycerone phosphotransferase subunit DhaK: dhaK (CCGE525_31900), CCGE525_31910, dhaK (CCGE525_32390).
- Pyruvate <=> Phosphoenolpyruvate. ATP + Pyruvate <=> ADP + Phosphoenolpyruvate (R00200, EC 2.7.1.40). Catalysed by pyruvate kinase: pyk (CCGE525_17390).
- Pyruvate <=> Acetyl-CoA. Pyruvate + CoA + NAD+ <=> Acetyl-CoA + CO2 + NADH + H+ (R00209, EC 1.2.1.104). Catalysed by pyruvate dehydrogenase E1 component subunit alpha: pdhA (CCGE525_09875); pyruvate dehydrogenase E1 component subunit beta: CCGE525_09880; dihydrolipoyl dehydrogenase: lpdA, CCGE525_19785; pyruvate dehydrogenase E2 component (dihydrolipoyllysine-residue acetyltransferase): CCGE525_09885.
- 4-Coumarate <=> 4-Hydroxystyrene. 4-Coumarate <=> 4-Hydroxystyrene + CO2 (R02952, EC 4.1.1.102). Catalysed by flavin prenyltransferase: CCGE525_27415, CCGE525_33235.
- Sinapyl alcohol <=> Syringyl lignin (R03919, EC 1.11.1.21). Catalysed by catalase-peroxidase: katG (CCGE525_25135).
- 3,4-Dihydroxy-L-phenylalanine <=> Dopamine. 3,4-Dihydroxy-L-phenylalanine <=> Dopamine + CO2 (R02080, EC 4.1.1.28). Catalysed by aromatic-L-amino-acid/L-tryptophan decarboxylase: CCGE525_00085, CCGE525_04205.
- Dopamine <=> 3,4-Dihydroxyphenylacetaldehyde. Dopamine + H2O + Oxygen <=> 3,4-Dihydroxyphenylacetaldehyde + Ammonia + Hydrogen peroxide (R04300, EC 1.4.3.4). Catalysed by monoamine oxidase: CCGE525_24555.
- L-Tyrosine <=> 3,4-Dihydroxy-L-phenylalanine. L-Tyrosine + Oxygen <=> 3,4-Dihydroxy-L-phenylalanine + H2O (R00731, EC 1.14.18.1). Catalysed by tyrosinase: CCGE525_30755.
- L-Tyrosine <=> 3-(4-Hydroxyphenyl)pyruvate. L-Tyrosine + 2-Oxoglutarate <=> 3-(4-Hydroxyphenyl)pyruvate + L-Glutamate (R00734, EC 2.6.1.1, 2.6.1.9). Catalysed by aspartate aminotransferase: CCGE525_13740, CCGE525_37820; histidinol-phosphate aminotransferase: CCGE525_06025, CCGE525_06920, CCGE525_19375, hisC.
- L-Tyrosine <=> Tyramine. L-Tyrosine <=> Tyramine + CO2 (R00736, EC 4.1.1.28). Catalysed by aromatic-L-amino-acid/L-tryptophan decarboxylase: CCGE525_00085, CCGE525_04205.
- Tyramine <=> Dopamine. Tyramine + Oxygen + NADH + H+ <=> Dopamine + NAD+ + H2O (R02383, EC 1.14.18.1). Catalysed by tyrosinase: CCGE525_30755.
- Coniferyl alcohol <=> Guaiacyl lignin (R02596, EC 1.11.1.21). Catalysed by catalase-peroxidase: katG.
- 4-Coumaryl alcohol <=> p-Hydroxyphenyl lignin (R04007, EC 1.11.1.21). Catalysed by catalase-peroxidase: katG.
- Dimethylallyl diphosphate <=> tRNA containing 6-isopentenyladenosine. Dimethylallyl diphosphate + tRNA adenine <=> Diphosphate + tRNA containing 6-isopentenyladenosine (R01122, EC 2.5.1.75). Catalysed by tRNA dimethylallyltransferase: miaA (CCGE525_12525).
- Dimethylallyl diphosphate <=> 1-Hydroxy-2-methyl-2-butenyl 4-diphosphate. Dimethylallyl diphosphate + 2 Oxidized ferredoxin + H2O <=> 1-Hydroxy-2-methyl-2-butenyl 4-diphosphate + 2 Reduced ferredoxin + 2 H+ (R08210, EC 1.17.7.4). Catalysed by 4-hydroxy-3-methylbut-2-en-1-yl diphosphate reductase: ispH.
- Menaquinone <=> Menaquinol. Menaquinone + H+ + NADH <=> Menaquinol + NAD+ (R02964, EC 1.6.5.2). Catalysed by NAD(P)H dehydrogenase (quinone): CCGE525_05395; NAD(P)H dehydrogenase (quinone): wrbA (CCGE525_09085), CCGE525_10470, CCGE525_33435; NAD(P)H dehydrogenase (quinone): CCGE525_12435.
- Phylloquinol <=> Phylloquinone. Phylloquinone + NADH + H+ <=> Phylloquinol + NAD+ (R03816, EC 1.6.5.2). Catalysed by NAD(P)H dehydrogenase (quinone): CCGE525_05395; NAD(P)H dehydrogenase (quinone): wrbA, CCGE525_10470, CCGE525_33435; NAD(P)H dehydrogenase (quinone): CCGE525_12435.
- Diacetyl <=> (S)-Acetoin. Diacetyl + NADH + H+ <=> (S)-Acetoin + NAD+ (R09078, EC 1.1.1.304). Catalysed by meso-butanediol dehydrogenase / (S,S)-butanediol dehydrogenase / diacetyl reductase: CCGE525_27230, CCGE525_27600.
- 2-Oxoglutarate <=> Succinyl-CoA. 2-Oxoglutarate + CoA + NAD+ <=> Succinyl-CoA + CO2 + NADH + H+ (R08549, EC 1.2.1.105). Catalysed by 2-oxoglutarate dehydrogenase E1 component: CCGE525_19820; dihydrolipoyl dehydrogenase: lpdA, CCGE525_19785; 2-oxoglutarate dehydrogenase E2 component (dihydrolipoamide succinyltransferase): odhB (CCGE525_19810).
- L-Glutamate <=> 2-Oxoglutarate. 2 L-Glutamate + NADP+ <=> L-Glutamine + 2-Oxoglutarate + NADPH + H+ (R00114, EC 1.4.1.13). Catalysed by glutamate synthase (NADPH) large chain: CCGE525_17525; glutamate synthase (NADPH) small chain: CCGE525_17520.
- L-Glutamate <=> L-Glutamyl 5-phosphate. ATP + L-Glutamate <=> ADP + L-Glutamyl 5-phosphate (R00239, EC 2.7.2.11). Catalysed by glutamate 5-kinase: CCGE525_21855.
- L-Glutamate <=> N-Acetyl-L-glutamate. Acetyl-CoA + L-Glutamate <=> CoA + N-Acetyl-L-glutamate (R00259, EC 2.3.1.1). Catalysed by glutamate N-acetyltransferase / amino-acid N-acetyltransferase: argJ (CCGE525_19135).
- N-Acetyl-L-glutamate <=> N-Acetyl-L-glutamate 5-phosphate. ATP + N-Acetyl-L-glutamate <=> ADP + N-Acetyl-L-glutamate 5-phosphate (R02649, EC 2.7.2.8). Catalysed by acetylglutamate kinase: argB (CCGE525_03200).
- L-Glutamate + L-Aspartate 4-semialdehyde <=> 2-Oxoglutarate + L-2,4-Diaminobutanoate (R06977, EC 2.6.1.76). Catalysed by diaminobutyrate-2-oxoglutarate transaminase: ectB (CCGE525_35370), ectB (CCGE525_35535).
- Uroporphyrinogen I <=> Coproporphyrinogen I. Uroporphyrinogen I <=> Coproporphyrinogen I + 4 CO2 (R04972, EC 4.1.1.37). Catalysed by uroporphyrinogen decarboxylase: CCGE525_00005.
- Heme <=> Heme O. Heme + H2O + trans,trans-Farnesyl diphosphate <=> Heme O + Diphosphate (R07411, EC 2.5.1.141). Catalysed by heme o synthase: CCGE525_05625.
- Heme O <=> Heme A. Heme O + H2O + 2 Acceptor <=> Heme A + 2 Reduced acceptor (R07412, EC 1.17.99.9). Catalysed by heme a synthase: CCGE525_07905.
- Heme <=> Biliverdin-IX-delta. Heme + 3 Reduced acceptor + 3 Oxygen <=> Biliverdin-IX-delta + CO + Fe2+ + 3 Acceptor + 3 H2O (R11816, EC 1.14.99.58). Catalysed by heme oxygenase (biliverdin-IX-beta and delta-forming): CCGE525_14275.
- 3-Phospho-D-glycerate <=> 3-Phospho-D-glyceroyl phosphate. ATP + 3-Phospho-D-glycerate <=> ADP + 3-Phospho-D-glyceroyl phosphate (R01512, EC 2.7.2.3). Catalysed by phosphoglycerate kinase: CCGE525_17110.
- 3-Phospho-D-glycerate <=> 3-Phosphonooxypyruvate. 3-Phospho-D-glycerate + NAD+ <=> 3-Phosphonooxypyruvate + NADH + H+ (R01513, EC 1.1.1.95). Catalysed by D-3-phosphoglycerate dehydrogenase / 2-oxoglutarate reductase: CCGE525_16840, CCGE525_31850.
- L-Serine <=> Pyruvate. L-Serine <=> Pyruvate + Ammonia (R00220, EC 4.3.1.17, 4.3.1.19). Catalysed by L-serine dehydratase: CCGE525_10810; threonine dehydratase: CCGE525_06030, ilvA (CCGE525_09120), CCGE525_17365, eutB (CCGE525_32210), CCGE525_35995.
- L-Serine <=> O-Phospho-L-serine. O-Phospho-L-serine + H2O <=> L-Serine + Orthophosphate (R00582, EC 3.1.3.3). Catalysed by phosphoserine phosphatase: serB (CCGE525_12530).
- O-Phospho-L-serine <=> 3-Phosphonooxypyruvate. O-Phospho-L-serine + 2-Oxoglutarate <=> 3-Phosphonooxypyruvate + L-Glutamate (R04173, EC 2.6.1.52). Catalysed by phosphoserine aminotransferase: CCGE525_16845.
- L-Cystathionine <=> L-Homocysteine. L-Cystathionine + H2O <=> L-Homocysteine + Ammonia + Pyruvate (R01286, EC 4.4.1.13). Catalysed by cysteine-S-conjugate beta-lyase: CCGE525_09670, CCGE525_33320.
- L-Homocysteine <=> L-Methionine. 5-Methyltetrahydrofolate + L-Homocysteine <=> Tetrahydrofolate + L-Methionine (R00946, EC 2.1.1.13). Catalysed by 5-methyltetrahydrofolate--homocysteine methyltransferase: bmt (CCGE525_12100), CCGE525_12180, CCGE525_13185.
- 2-(2'-Methylthio)ethylmalic acid <=> 3-(2'-Methylthio)ethylmalic acid (R08620, EC 4.2.1.170). Catalysed by 3-isopropylmalate/(R)-2-methylmalate dehydratase large subunit: leuC.
- 2-Oxo-5-methylthiopentanoic acid <=> Homomethionine. 2-Oxo-5-methylthiopentanoic acid + L-Amino acid <=> Homomethionine + 2-Oxo acid (R08622, EC 2.6.1.-). Catalysed by branched-chain amino acid aminotransferase: CCGE525_06345, CCGE525_13780.
- D-Glycerate <=> 2-Phospho-D-glycerate. D-Glycerate + ATP <=> 2-Phospho-D-glycerate + ADP (R08572, EC 2.7.1.165). Catalysed by glycerate 2-kinase: CCGE525_16555, CCGE525_37945.
- 2-Phospho-D-glycerate <=> Phosphoenolpyruvate. 2-Phospho-D-glycerate <=> Phosphoenolpyruvate + H2O (R00658, EC 4.2.1.11). Catalysed by enolase 1/2/3: CCGE525_09865.
- 2-Phospho-D-glycerate <=> 3-Phospho-D-glycerate (R01518, EC 5.4.2.11). Catalysed by 2,3-bisphosphoglycerate-dependent phosphoglycerate mutase: CCGE525_01325.
- Ammonia <=> L-Glutamine. L-Glutamine + H2O <=> L-Glutamate + Ammonia (R00256, EC 3.5.1.2, 6.3.5.5). Catalysed by glutaminase: CCGE525_11255; carbamoyl-phosphate synthase large subunit: CCGE525_13650; carbamoyl-phosphate synthase small subunit: CCGE525_13605; phosphoribosylformylglycinamidine synthase subunit PurQ / glutaminase: purQ (CCGE525_11160).
- L-Proline <=> (S)-1-Pyrroline-5-carboxylate. L-Proline + NAD+ <=> (S)-1-Pyrroline-5-carboxylate + NADH + H+ (R01248, EC 1.5.1.2). Catalysed by pyrroline-5-carboxylate reductase: CCGE525_13810, CCGE525_35920, CCGE525_36365.
- L-Proline <=> (S)-1-Pyrroline-5-carboxylate. L-Proline + NADP+ <=> (S)-1-Pyrroline-5-carboxylate + NADPH + H+ (R01251, EC 1.5.1.2). Catalysed by pyrroline-5-carboxylate reductase: CCGE525_13810, CCGE525_35920, CCGE525_36365.
- L-Proline <=> (S)-1-Pyrroline-5-carboxylate. L-Proline + Quinone <=> (S)-1-Pyrroline-5-carboxylate + Hydroquinone (R01253, EC 1.5.5.2). Catalysed by RHH-type transcriptional regulator, proline utilization regulon repressor / proline dehydrogenase / delta 1-pyrroline-5-carboxylate dehydrogenase: CCGE525_00930.
- ATP + Glycerol <=> ADP + sn-Glycerol 3-phosphate (R00847, EC 2.7.1.30). Catalysed by glycerol kinase: glpK (CCGE525_14440), CCGE525_27190.
- Links D-Glyceraldehyde and D-Glycerate. D-Glyceraldehyde + NAD+ + H2O <=> D-Glycerate + NADH + H+ (R01752, EC 1.2.1.3). Catalysed by aldehyde dehydrogenase (NAD+): CCGE525_28095, CCGE525_30340.
- Phosphatidate <=> CDP-diacylglycerol. CDP-diacylglycerol + H2O <=> CMP + Phosphatidate (R01797, EC 3.6.1.26). Catalysed by CDP-diacylglycerol pyrophosphatase: CCGE525_12820.
- CDP-diacylglycerol <=> Phosphatidylserine. CDP-diacylglycerol + L-Serine <=> CMP + Phosphatidylserine (R01800, EC 2.7.8.8). Catalysed by CDP-diacylglycerol---serine O-phosphatidyltransferase: pssA (CCGE525_07160), CCGE525_34450, CCGE525_37115.
- Phosphatidylserine <=> Phosphatidylethanolamine. Phosphatidylserine <=> Phosphatidylethanolamine + CO2 (R02055, EC 4.1.1.65). Catalysed by phosphatidylserine decarboxylase: CCGE525_07165.
- Phosphatidate <=> CDP-diacylglycerol. CTP + Phosphatidate <=> Diphosphate + CDP-diacylglycerol (R01799, EC 2.7.7.41). Catalysed by phosphatidate cytidylyltransferase: CCGE525_09790, CCGE525_16830.
- CDP-diacylglycerol <=> Phosphatidylcholine. CDP-diacylglycerol + Choline <=> CMP + Phosphatidylcholine (R05794, EC 2.7.8.24). Catalysed by phosphatidylcholine synthase: CCGE525_10065.
- Phosphatidate <=> 1-Acyl-sn-glycerol 3-phosphate. Phosphatidate + CoA <=> 1-Acyl-sn-glycerol 3-phosphate + Acyl-CoA (R02241, EC 2.3.1.51). Catalysed by 1-acyl-sn-glycerol-3-phosphate acyltransferase: CCGE525_19355.
- Phosphatidylcholine <=> 1,2-Diacyl-sn-glycerol. Phosphatidylcholine + H2O <=> 1,2-Diacyl-sn-glycerol + Choline phosphate (R01312, EC 3.1.4.3). Catalysed by phospholipase C: CCGE525_17950.
- 1,2-Diacyl-sn-glycerol <=> Phosphatidate. ATP + 1,2-Diacyl-sn-glycerol <=> ADP + Phosphatidate (R02240, EC 2.7.1.107). Catalysed by diacylglycerol kinase (ATP): CCGE525_11755.
- Phosphatidylethanolamine <=> 1,2-Diacyl-sn-glycerol. Phosphatidylethanolamine + H2O <=> 1,2-Diacyl-sn-glycerol + Ethanolamine phosphate (R02052, EC 3.1.4.3). Catalysed by phospholipase C: CCGE525_17950.
- Phosphatidylethanolamine <=> Phosphatidyl-N-methylethanolamine. S-Adenosyl-L-methionine + Phosphatidylethanolamine <=> S-Adenosyl-L-homocysteine + Phosphatidyl-N-methylethanolamine (R02056, EC 2.1.1.17). Catalysed by phosphatidylethanolamine/phosphatidyl-N-methylethanolamine N-methyltransferase: CCGE525_02465, CCGE525_03360, CCGE525_26215.
- Phosphatidyl-N-methylethanolamine <=> Phosphatidyl-N-dimethylethanolamine. S-Adenosyl-L-methionine + Phosphatidyl-N-methylethanolamine <=> S-Adenosyl-L-homocysteine + Phosphatidyl-N-dimethylethanolamine (R03424, EC 2.1.1.71). Catalysed by phosphatidylethanolamine/phosphatidyl-N-methylethanolamine N-methyltransferase: CCGE525_02465, CCGE525_03360, CCGE525_26215.
- Phosphatidyl-N-dimethylethanolamine <=> Phosphatidylcholine. S-Adenosyl-L-methionine + Phosphatidyl-N-dimethylethanolamine <=> S-Adenosyl-L-homocysteine + Phosphatidylcholine (R01320, EC 2.1.1.71). Catalysed by phosphatidylethanolamine/phosphatidyl-N-methylethanolamine N-methyltransferase: CCGE525_02465, CCGE525_03360, CCGE525_26215.
- ADP <=> ATP. ATP + NDP <=> ADP + Nucleoside triphosphate (R00331, EC 2.7.4.6). Catalysed by nucleoside-diphosphate kinase: CCGE525_07470.
- L-Ornithine <=> L-Glutamate 5-semialdehyde. L-Ornithine + 2-Oxoglutarate <=> L-Glutamate 5-semialdehyde + L-Glutamate (R00667, EC 2.6.1.13). Catalysed by ornithine--oxo-acid transaminase: CCGE525_19570.
- L-Glutamate 5-semialdehyde <=> L-Glutamyl 5-phosphate. L-Glutamate 5-semialdehyde + Orthophosphate + NADP+ <=> L-Glutamyl 5-phosphate + NADPH + H+ (R03313, EC 1.2.1.41). Catalysed by glutamate-5-semialdehyde dehydrogenase: CCGE525_21860.
- N-Acetyl-L-glutamate 5-semialdehyde <=> N-Acetyl-L-glutamate 5-phosphate. N-Acetyl-L-glutamate 5-semialdehyde + Orthophosphate + NADP+ <=> N-Acetyl-L-glutamate 5-phosphate + NADPH + H+ (R03443, EC 1.2.1.38). Catalysed by N-acetyl-gamma-glutamyl-phosphate reductase: argC (CCGE525_07925).
- L-Ornithine <=> Putrescine. L-Ornithine <=> Putrescine + CO2 (R00670, EC 4.1.1.17). Catalysed by ornithine decarboxylase: CCGE525_17970, CCGE525_27755.
- sn-Glycerol 3-phosphate <=> Glycerone phosphate. sn-Glycerol 3-phosphate + NAD+ <=> Glycerone phosphate + NADH + H+ (R00842, EC 1.1.1.94). Catalysed by glycerol-3-phosphate dehydrogenase (NAD(P)+): CCGE525_19900.

The pathway described above: Biosynthesis of secondary metabolites - Rhizobium jaguaris
KEGG pathway rjg01110
